Phenylalanine metabolism in Paraprevotella clara YIT 11840
Subsystem of AGORA 1.03 Paraprevotella clara YIT 11840, a genome-scale metabolic model of Paraprevotella clara YIT 11840. It holds 11 reactions and 14 genes.

1. 3-deoxy-D-arabino-heptulosonate 7-phosphate synthetase (DDPA), EC 2.5.1.54
   D-Erythrose 4-phosphate + H2O + Phosphoenolpyruvate → 2-Dehydro-3-deoxy-D-arabino-heptonate 7-phosphate + phosphate  (cytosol)
   Genes: unknown gene and g.27713.CDS.2716 and unknown gene

2. 3-dehydroquinate synthase (DHQS), EC 4.2.3.4
   2-Dehydro-3-deoxy-D-arabino-heptonate 7-phosphate → 3-Dehydroquinate + phosphate  (cytosol)
   Genes: g.27713.CDS.2568

3. 3-dehydroquinate dehydratase, irreversible (DHQTi), EC 4.2.1.10
   3-Dehydroquinate → 3-Dehydroshikimate + H2O  (cytosol)
   Genes: g.27713.CDS.38

4. shikimate dehydrogenase (SHK3Dr), EC 1.1.1.25, 1.1.1.282
   3-Dehydroshikimate + H+ + NADPH ⇌ NADP+ + Shikimate  (cytosol)
   Genes: g.27713.CDS.2178

5. shikimate kinase (SHKK), EC 2.7.1.71
   ATP + Shikimate → ADP + H+ + Shikimate 5-phosphate  (cytosol)
   Genes: 762968.3.peg.439

6. 3-phosphoshikimate 1-carboxyvinyltransferase (PSCVT), EC 2.5.1.19
   Phosphoenolpyruvate + Shikimate 5-phosphate ⇌ 5-O-(1-Carboxyvinyl)-3-phosphoshikimate + phosphate  (cytosol)
   Genes: 762968.3.peg.2318

7. chorismate synthase (CHORS), EC 4.2.3.5
   5-O-(1-Carboxyvinyl)-3-phosphoshikimate → chorismate + phosphate  (cytosol)
   Genes: 762968.3.peg.1598

8. chorismate mutase (CHORM), EC 5.4.99.5
   chorismate → Prephenate  (cytosol)
   Genes: 762968.3.peg.2403

9. L-arogenate:2-oxoglutarate aminotransferase (LARGNAT)
   L-Arogenate + Oxaloacetate ⇌ L-aspartate(1-) + Prephenate  (cytosol)
   Genes: 762968.3.peg.1331 or 762968.3.peg.2404 or 762968.3.peg.2629 or 762968.3.peg.2733 or 762968.3.peg.371

10. prephenate dehydratase (PPNDH), EC 4.2.1.51, 4.2.1.91
   H+ + Prephenate → CO2 + H2O + keto-phenylpyruvate  (cytosol)
   Genes: 762968.3.peg.2405

11. Phenylalanine Transaminase (PHETA1), EC 2.6.1.1, 2.6.1.5, 2.6.1.57
   2-Oxoglutarate + L-phenylalanine ⇌ L-glutamate(1-) + keto-phenylpyruvate  (cytosol)
   Genes: 762968.3.peg.1331